A KEGG organism pathway
Organism: Colwellia sp. MT41 (Prokaryotes > Bacteria > other Gammaproteobacteria > Colwellia)
Derived from the reference map by orthology, which does not show that the pathway is active here.

## Genes
  rpoB (CMT41_16965): DNA-directed RNA polymerase subunit beta [K03043; EC 2.7.7.6]
  CMT41_16960: DNA-directed RNA polymerase subunit beta' [K03046; EC 2.7.7.6]
  CMT41_02435: DNA-directed RNA polymerase subunit alpha [K03040; EC 2.7.7.6]
  rpoZ (CMT41_17965): DNA-directed RNA polymerase subunit omega [K03060; EC 2.7.7.6]

The pathway described above: RNA polymerase - Colwellia sp. MT41
KEGG pathway com03020
Class: Genetic Information Processing > Transcription
